AGORA2 Salmonella enterica subsp enterica serovar Typhimurium str UK 1: Thiamine metabolism
Organism: Salmonella enterica subsp enterica serovar Typhimurium str UK 1
14 reactions and 22 genes.

1. 4-amino-5-hydroxymethyl-2-methylpyrimidine synthetase
   5-amino-1-(5-phospho-D-ribosyl)imidazole + Water → 4-Amino-5-hydroxymethyl-2-methylpyrimidine + glycolaldehyde + 0.5 O2 + hydrogenphosphate  (cytosol)
   Genes: STMUK_RS20970

2. hydroxymethylpyrimidine kinase (ATP), EC 2.7.1.49
   4-Amino-5-hydroxymethyl-2-methylpyrimidine + ATP → 4-Amino-2-methyl-5-phosphomethylpyrimidine + ADP + proton  (cytosol)
   Genes: STMUK_RS11040

3. phosphomethylpyrimidine kinase, EC 2.7.4.7
   4-Amino-2-methyl-5-phosphomethylpyrimidine + ATP → 2-Methyl-4-amino-5-hydroxymethylpyrimidine diphosphate + ADP  (cytosol)
   Genes: 990282.4.2275_18.peg

4. thiamine-phosphate diphosphorylase, EC 2.5.1.3
   2-Methyl-4-amino-5-hydroxymethylpyrimidine diphosphate + 4-Methyl-5-(2-phosphoethyl)-thiazole + proton → Diphosphate + Thiamin monophosphate  (cytosol)
   Genes: STMUK_RS20965

5. thiamine-phosphate kinase, EC 2.7.4.16
   ATP + Thiamin monophosphate → ADP + Thiamine diphosphate  (cytosol)
   Genes: STMUK_RS02145 or WP_000752138.1

6. Thiamine-phosphate diphosphorylase
   2-Methyl-4-amino-5-hydroxymethylpyrimidine diphosphate + 4-Methyl-5-[2-(phosphonooxy)ethyl]-1,3-thiazole-2-carboxylate + 2 proton ⇌ Carbon dioxide + Diphosphate + Thiamin monophosphate  (cytosol)
   Genes: 990282.4.4328_5.peg

7. 4-amino-2-methyl-5-phosphomethylpyrimidine synthetase
   5-amino-1-(5-phospho-D-ribosyl)imidazole + Water + Nicotinamide adenine dinucleotide → 4-Amino-2-methyl-5-phosphomethylpyrimidine + 2 Formate + 3 proton + Nicotinamide adenine dinucleotide - reduced  (cytosol)

8. 4-amino-2-methyl-5-phosphomethylpyrimidine synthetase
   5-amino-1-(5-phospho-D-ribosyl)imidazole + S-Adenosyl-L-methionine → 4-Amino-2-methyl-5-phosphomethylpyrimidine + carbon monoxide + 5-Deoxyadenosine + Formate + 2 proton + L-methionine  (cytosol)
   Genes: 990282.4.4329_16.peg

9. tRNA uracil 4-sulfurtransferase
   Adenylyl-[ThiS protein] + S-sulfanylcysteine-[IscS protein] + Nicotinamide adenine dinucleotide phosphate - reduced ⇌ AMP + HS-[IscS protein] + Nicotinamide adenine dinucleotide phosphate + Thiocarboxy-[ThiS protein]  (cytosol)
   Genes: 990282.4.455_20.peg

10. Thiazole synthase
   1-deoxy-D-xylulose 5-phosphate + Iminoglycine + Thiocarboxy-[ThiS protein] ⇌ 2-[(2R,5Z)-2-Carboxy-4-methylthiazol-5(2H)-ylidene]ethyl phosphate + 2 Water + proton + [ThiS protein]  (cytosol)
   Genes: 990282.4.4325.peg

11. thiazole phosphate synthesis
   ATP + L-cysteine + 1-deoxy-D-xylulose 5-phosphate + L-tyrosine → 4-Hydroxy-benzyl alcohol + 4-Methyl-5-(2-phosphoethyl)-thiazole + L-alanine + AMP + Carbon dioxide + Water + proton + Diphosphate  (cytosol)
   Genes: (STMUK_RS20955 or WP_001166831.1) and STMUK_RS20950 and unknown genes and WP_000143859.1 and STMUK_RS20960

12. thiamine kinase, EC 2.7.1.89
   ATP + Thiamin → ADP + proton + Thiamin monophosphate  (cytosol)
   Genes: (WP_001257342.1 or STMUK_RS05965) or WP_001030540.1

13. thiaminase, EC 3.5.99.2
   Water + Thiamin → 4-Amino-5-hydroxymethyl-2-methylpyrimidine + 4-Methyl-5-(2-hydroxyethyl)-thiazole + proton  (cytosol)
   Genes: STMUK_RS03460 or WP_001237059.1

14. hydroxyethylthiazole kinase, EC 2.7.1.50
   4-Methyl-5-(2-hydroxyethyl)-thiazole + ATP → 4-Methyl-5-(2-phosphoethyl)-thiazole + ADP + proton  (cytosol)
   Genes: WP_001182156.1 or STMUK_RS11045